One subsystem of FNEB6-bin-6 (celawson87/reverseEcology), a genome-scale metabolic model of an organism or community that the file does not name: 11 reactions and 12 genes.
The model file names no subsystems; reactions are grouped by the subsystem or pathway that their identifiers have in BiGG, VMH, KEGG or MetaCyc, so a group may be only a fragment of its pathway.

1. (S)-malate:NAD+ oxidoreductase, EC 1.1.1.299, 1.1.1.37
   NAD + L-Malate <-> NADH + Oxaloacetate + H+  (cytosol)
   Genes: (FNEB6-bin-6_CDS_7335 or FNEB6-bin-6_CDS_6601) or FNEB6-bin-6_CDS_8229 or FNEB6-bin-6_CDS_8229

2. acetyl CoA oxaloacetate C acetyltransferase thioester hydrolysing, EC 2.3.3.1, 2.3.3.16, 2.3.3.3
   H2O + Acetyl-CoA + Oxaloacetate -> CoA + H+ + Citrate  (cytosol)
   Genes: FNEB6-bin-6_CDS_5114 or FNEB6-bin-6_CDS_6685

3. citrate hydro lyase cis aconitate forming, EC 4.2.1.3, 4.2.1.4
   Citrate <-> H2O + cis-Aconitate  (cytosol)
   Genes: FNEB6-bin-6_CDS_7938

4. isocitrate hydro lyase cis aconitate forming, EC 4.2.1.3
   Isocitrate <-> H2O + cis-Aconitate  (cytosol)
   Genes: FNEB6-bin-6_CDS_7938

5. Succinate:CoA ligase (ADP-forming), EC 6.2.1.5
   ATP + CoA + Succinate <-> ADP + Phosphate + Succinyl-CoA  (cytosol)
   Genes: FNEB6-bin-6_CDS_5925 and FNEB6-bin-6_CDS_6903

6. succinyl-CoA:enzyme N6-(dihydrolipoyl)lysine S-succinyltransferase, EC 2.3.1.61
   Succinyl-CoA + Dihydrolipoamide <-> CoA + S-Succinyldihydrolipoamide  (cytosol)
   Genes: FNEB6-bin-6_CDS_6828

7. 3-Carboxy-1-hydroxypropyl-ThPP:lipoamde, EC 1.2.4.2
   Lipoamide + 3-Carboxy-1-hydroxypropyl-ThPP <-> TPP + S-Succinyldihydrolipoamide  (cytosol)
   Genes: FNEB6-bin-6_CDS_6829

8. 2-Oxoglutarate:Thiamin diphosphate 2-oxidoreductase(decarboxylating, EC 1.2.4.2
   2-Oxoglutarate + TPP + H+ -> CO2 + 3-Carboxy-1-hydroxypropyl-ThPP  (cytosol)
   Genes: FNEB6-bin-6_CDS_6829

9. S malate hydro lyase fumarate forming, EC 4.2.1.2
   L-Malate <-> H2O + Fumarate  (cytosol)
   Genes: FNEB6-bin-6_CDS_6453

10. Isocitrate:NADP+ oxidoreductase (decarboxylating), EC 1.1.1.42
   NADP + Isocitrate <-> NADPH + H+ + Oxalosuccinate  (cytosol)
   Genes: FNEB6-bin-6_CDS_5277

11. oxalosuccinate carboxy lyase 2 oxoglutarate forming, EC 1.1.1.42, 4.1.1.-
   H+ + Oxalosuccinate -> CO2 + 2-Oxoglutarate  (cytosol)
   Genes: FNEB6-bin-6_CDS_5277

Genes: FNEB6-bin-6_CDS_5277, FNEB6-bin-6_CDS_6829, FNEB6-bin-6_CDS_6828, FNEB6-bin-6_CDS_7335, FNEB6-bin-6_CDS_6601, FNEB6-bin-6_CDS_8229, FNEB6-bin-6_CDS_5925, FNEB6-bin-6_CDS_6903, FNEB6-bin-6_CDS_6453, FNEB6-bin-6_CDS_7938, FNEB6-bin-6_CDS_5114, FNEB6-bin-6_CDS_6685

Subsystem: Citrate cycle (TCA cycle)